# Pantothenate and CoA biosynthesis - Yersinia pestis D182038
KEGG pathway ypx00770
Organism: Yersinia pestis D182038 (Prokaryotes > Bacteria > Enterobacteria > Yersinia)
Projected from a reference pathway through KEGG orthologs, so not all of it need apply to this organism.
Class: Metabolism > Metabolism of cofactors and vitamins

## Pantothenate biosynthesis, valine/L-aspartate => pantothenate (module M00119, complete in this genome)
1. L-Valine <=> 3-Methyl-2-oxobutanoic acid. L-Valine + 2-Oxoglutarate <=> 3-Methyl-2-oxobutanoic acid + L-Glutamate (R01214, EC 2.6.1.42). Catalysed by branched-chain amino acid aminotransferase: ilvE (YPD8_3436).
2. 3-Methyl-2-oxobutanoic acid => 2-Dehydropantoate. 5,10-Methylenetetrahydrofolate + 3-Methyl-2-oxobutanoic acid + H2O <=> Tetrahydrofolate + 2-Dehydropantoate (R01226, EC 2.1.2.11). Catalysed by 3-methyl-2-oxobutanoate hydroxymethyltransferase: panB (YPD8_2984).
3. 2-Dehydropantoate <=> (R)-Pantoate. (R)-Pantoate + NADP+ <=> 2-Dehydropantoate + NADPH + H+ (R02472, EC 1.1.1.169). Catalysed by 2-dehydropantoate 2-reductase: YPD8_2770.
4. New starting compound: L-Aspartate => beta-Alanine. L-Aspartate <=> beta-Alanine + CO2 (R00489, EC 4.1.1.11). Catalysed by aspartate 1-decarboxylase: panD (YPD8_2986).
5. (R)-Pantoate + beta-Alanine => Pantothenate. ATP + (R)-Pantoate + beta-Alanine <=> AMP + Diphosphate + Pantothenate (R02473, EC 6.3.2.1). Catalysed by pantoate--beta-alanine ligase: panC (YPD8_2985).

## Coenzyme A biosynthesis, pantothenate => CoA (module M00120, complete in this genome)
1. Pantothenate => D-4'-Phosphopantothenate. ATP + Pantothenate <=> ADP + D-4'-Phosphopantothenate (R03018, EC 2.7.1.33). Catalysed by type I pantothenate kinase: coaA (YPD8_3309).
2. D-4'-Phosphopantothenate => (R)-4'-Phosphopantothenoyl-L-cysteine. CTP + D-4'-Phosphopantothenate + L-Cysteine <=> CMP + Diphosphate + (R)-4'-Phosphopantothenoyl-L-cysteine (R04231, EC 6.3.2.5). Catalysed by phosphopantothenoylcysteine decarboxylase / phosphopantothenate---cysteine ligase: dfp (YPD8_0048).
3. (R)-4'-Phosphopantothenoyl-L-cysteine => Pantetheine 4'-phosphate. (R)-4'-Phosphopantothenoyl-L-cysteine <=> Pantetheine 4'-phosphate + CO2 (R03269, EC 4.1.1.36). Catalysed by phosphopantothenoylcysteine decarboxylase / phosphopantothenate---cysteine ligase: dfp.
4. Pantetheine 4'-phosphate <=> Dephospho-CoA. ATP + Pantetheine 4'-phosphate <=> Diphosphate + Dephospho-CoA (R03035, EC 2.7.7.3). Catalysed by pantetheine-phosphate adenylyltransferase: coaD (YPD8_0051).
5. Dephospho-CoA => CoA. ATP + Dephospho-CoA <=> ADP + CoA (R00130, EC 2.7.1.24). Catalysed by dephospho-CoA kinase: coaE (YPD8_3013).

## Further reactions
  Pantetheine 4'-phosphate <=> Dephospho-CoA. Dephospho-CoA + H2O <=> Pantetheine 4'-phosphate + AMP (R03036, EC 3.6.1.9). Catalysed by nucleoside triphosphate diphosphatase: YPD8_2960.
  CoA + Apo-[acyl-carrier protein] => Acyl-carrier protein + Adenosine 3',5'-bisphosphate. CoA + Apo-[acyl-carrier protein] <=> Adenosine 3',5'-bisphosphate + Acyl-carrier protein (R01625, EC 2.7.8.7). Catalysed by holo-[acyl-carrier protein] synthase: acpS (YPD8_2384).
  Acyl-carrier protein => Pantetheine 4'-phosphate + Apo-[acyl-carrier protein]. Acyl-carrier protein + H2O <=> Pantetheine 4'-phosphate + Apo-[acyl-carrier protein] (R01623, EC 3.1.4.14). Catalysed by acyl carrier protein phosphodiesterase: YPD8_2791.
  Pyruvate => (S)-2-Acetolactate. (S)-2-Acetolactate + CO2 <=> 2 Pyruvate (R00226, EC 2.2.1.6). Catalysed by acetolactate synthase I/II/III large subunit: YPD8_0472, ilvG (YPD8_3437), YPD8_1399; acetolactate synthase I/III small subunit: ilvH (YPD8_0473), ilvN (YPD8_1400).
  (S)-2-Acetolactate => (R)-2,3-Dihydroxy-3-methylbutanoate. (R)-2,3-Dihydroxy-3-methylbutanoate + NADP+ <=> (S)-2-Acetolactate + NADPH + H+ (R04439, EC 1.1.1.86). Catalysed by ketol-acid reductoisomerase: ilvC (YPD8_3428).
  (R)-2,3-Dihydroxy-3-methylbutanoate => 3-Methyl-2-oxobutanoic acid. (R)-2,3-Dihydroxy-3-methylbutanoate <=> 3-Methyl-2-oxobutanoic acid + H2O (R04441, EC 4.2.1.9). Catalysed by dihydroxy-acid dehydratase: ilvD (YPD8_3435).
  Pantetheine => Pantetheine 4'-phosphate. ATP + Pantetheine <=> ADP + Pantetheine 4'-phosphate (R02971, EC 2.7.1.33). Catalysed by type I pantothenate kinase: coaA.
  N-((R)-Pantothenoyl)-L-cysteine => (R)-4'-Phosphopantothenoyl-L-cysteine. ATP + N-((R)-Pantothenoyl)-L-cysteine <=> ADP + (R)-4'-Phosphopantothenoyl-L-cysteine (R04391, EC 2.7.1.33). Catalysed by type I pantothenate kinase: coaA.

## Modules complete in this genome
  Valine/isoleucine biosynthesis, pyruvate => valine / 2-oxobutanoate => isoleucine (M00019)
  Pantothenate biosynthesis, valine/L-aspartate => pantothenate (M00119)
  Coenzyme A biosynthesis, pantothenate => CoA (M00120)
